L-leucine biosynthesis in an organism or community that the file does not name
Subsystem of filtered-Reactions.tbl (DriesClose/Validation-PaRMMoSaHN), a genome-scale metabolic model of an organism or community that the file does not name. It holds 10 reactions and 4 genes.

reaction | equation | compartment | EC | gene rule | PMID
(2R,3S)-3-methylmalate:NAD+ oxidoreductase | NAD + D-erythro-3-Methylmalate → CO2 + NADH + 2-Oxobutyrate | cytosol | 1.1.1.85 | BPNJPA_09135 | -
L-Leucine:2-oxoglutarate aminotransferase | 2-Oxoglutarate + L-Leucine ⇌ L-Glutamate + 4MOP | cytosol | 2.6.1.42 | BPNJPA_04765 | -
L-Valine:2-oxoglutarate aminotransferase | 2-Oxoglutarate + L-Valine ⇌ L-Glutamate + 3-Methyl-2-oxobutanoate | cytosol | 2.6.1.42 | BPNJPA_04765 | -
L-Isoleucine:2-oxoglutarate aminotransferase | 2-Oxoglutarate + L-Isoleucine ⇌ L-Glutamate + 3MOP | cytosol | 2.6.1.42 | BPNJPA_04765 | -
acetyl-CoA:3-methyl-2-oxobutanoate C-acetyltransferase (thioester-hydrolysing, carboxymethyl-forming) | H2O + Acetyl-CoA + 3-Methyl-2-oxobutanoate → H+ + CoA + 2-Isopropylmalate | cytosol | 2.3.3.13, 4.1.3.12 | BPNJPA_07105 | -
2-Isopropylmalate hydro-lyase | 2-Isopropylmalate ⇌ H2O + 2-Isopropylmaleate | cytosol | 4.2.1.33 | BPNJPA_05040 | -
3-Isopropylmalate hydro-lyase | 3-Isopropylmalate ⇌ H2O + 2-Isopropylmaleate | cytosol | 4.2.1.33 | BPNJPA_05040 | -
3-isopropylmalate dehydratase | 2-Isopropylmalate ⇌ 3-Isopropylmalate | cytosol | 4.2.1.33 | BPNJPA_05040 | -
3-Isopropylmalate:NAD+ oxidoreductase | NAD + 3-Isopropylmalate ⇌ H+ + NADH + 2-isopropyl-3-oxosuccinate | cytosol | 1.1.1.85 | BPNJPA_09135 | -
3-isopropylmalate dehydrogenase | NAD + 3-Isopropylmalate → CO2 + NADH + 4MOP | cytosol | 1.1.1.85 | BPNJPA_09135 | -

Genes: BPNJPA_09135, BPNJPA_04765, BPNJPA_07105, BPNJPA_05040